One subsystem of AGORA 1.03 Vibrio fluvialis PG41, a genome-scale metabolic model of Vibrio fluvialis PG41: 25 reactions and 26 genes.

reaction | equation | compartment | EC | gene rule | PMID
Deoxyribokinase | ATP + 2-deoxy-D-ribose → 2-deoxy-D-ribose 5-phosphate(2-) + ADP + H+ | cytosol | 2.7.1.15 | g.210314.CDS.2179 | -
2-Deoxy-D-ribose-5-phosphate acetaldehyde-lyase | 2-deoxy-D-ribose 5-phosphate(2-) ⇌ acetaldehyde + Glyceraldehyde 3-phosphate | cytosol | - | g.210314.CDS.2799 | -
Transaldolase | Glyceraldehyde 3-phosphate + Sedoheptulose 7-phosphate ⇌ D-Erythrose 4-phosphate + D-Fructose 6-phosphate | cytosol | 2.2.1.2 | g.210314.CDS.1970 or g.210314.CDS.835 | -
Sedoheptulose 1,7-bisphosphate D-glyceraldehyde-3-phosphate-lyase | Sedoheptulose 1,7-bisphosphate ⇌ Dihydroxyacetone phosphate + D-Erythrose 4-phosphate | cytosol | 4.1.2, 4.1.2.13 | g.210314.CDS.4808 | -
Transketolase | D-Erythrose 4-phosphate + D-xylulose 5-phosphate(2-) ⇌ D-Fructose 6-phosphate + Glyceraldehyde 3-phosphate | cytosol | 2.2.1.1 | g.210314.CDS.4017 | -
Transketolase | alpha-D-Ribose 5-phosphate + D-xylulose 5-phosphate(2-) ⇌ Glyceraldehyde 3-phosphate + Sedoheptulose 7-phosphate | cytosol | 2.2.1.1 | g.210314.CDS.4017 | -
ATPSedoheptulose 7-phosphate 1-phosphotransferase | ATP + Sedoheptulose 7-phosphate → ADP + H+ + Sedoheptulose 1,7-bisphosphate | cytosol | 2.7.1, 2.7.1.11 | g.210314.CDS.1247 | -
2-Deoxy-D-Ribose 1-Phosphate 1, 5-Phosphomutase Ec:5.4.2.7 | 2-Deoxy-D-ribose 1-phosphate ⇌ 2-deoxy-D-ribose 5-phosphate(2-) | cytosol | - | ((g.210314.CDS.2003)) or ((g.210314.CDS.1145)) | -
beta-D-Glucose-6-phosphateNADP+ 1-oxoreductase | beta-D-glucose 6-phosphate + NADP+ ⇌ 6-phospho-D-glucono-1,5-lactone + H+ + NADPH | cytosol | 1.1.1.363, 1.1.1.49 | g.210314.CDS.4269 | -
Glucose 6-Phosphate Dehydrogenase | D-Glucose 6-phosphate + NADP+ ⇌ 6-phospho-D-glucono-1,5-lactone + H+ + NADPH | cytosol | 1.1.1.363, 1.1.1.49 | g.210314.CDS.4269 | -
6-Phosphogluconolactonase | 6-phospho-D-glucono-1,5-lactone + H2O → 6-Phospho-D-gluconate + H+ | cytosol | 3.1.1.31 | g.210314.CDS.4620 | -
6-phosphogluconate dehydratase | 6-Phospho-D-gluconate → 2-Dehydro-3-deoxy-D-gluconate 6-phosphate + H2O | cytosol | 4.2.1.12 | g.210314.CDS.1577 | -
2-dehydro-3-deoxy-phosphogluconate aldolase | 2-Dehydro-3-deoxy-D-gluconate 6-phosphate → Glyceraldehyde 3-phosphate + pyruvate | cytosol | 4.1.2.14, 4.1.2.55 | - | -
Phosphogluconate Dehydrogenase | 6-Phospho-D-gluconate + NADP+ → CO2 + NADPH + D-ribulose 5-phosphate(2-) | cytosol | 1.1.1.351, 1.1.1.44 | g.210314.CDS.2887 or g.210314.CDS.4624 | -
Ribulose 5-Phosphate 3-Epimerase | D-ribulose 5-phosphate(2-) ⇌ D-xylulose 5-phosphate(2-) | cytosol | 5.1.3.1 | ((g.210314.CDS.1392)) or ((g.210314.CDS.4577 or g.210314.CDS.484)) | -
Ribose-5-Phosphate Isomerase | alpha-D-Ribose 5-phosphate ⇌ D-ribulose 5-phosphate(2-) | cytosol | 5.3.1.6 | g.210314.CDS.4432 | -
phosphogluconate dehydrogenase, NAD-dependent | 6-Phospho-D-gluconate + NAD+ → CO2 + NADH + D-ribulose 5-phosphate(2-) | cytosol | - | g.210314.CDS.2887 or g.210314.CDS.4624 | -
Glucose dehydrogenase (ubiquinone-8 as acceptor) | D-glucose [extracellular space] + H2O [extracellular space] + Ubiquinone-8 [cytosol] → D-gluconate [extracellular space] + H+ [extracellular space] + Ubiquinol-8 [cytosol] | several | - | - | -
gluconokinase | ATP + D-gluconate → 6-Phospho-D-gluconate + ADP + H+ | cytosol | 2.7.1.12 | ((g.210314.CDS.2760 or g.210314.CDS.1481)) or ((g.210314.CDS.1481 or g.210314.CDS.2760)) | -
Phosphopentomutase | alpha-D-Ribose 1-phosphate ⇌ alpha-D-Ribose 5-phosphate | cytosol | 5.4.2, 5.4.2.2, 5.4.2.7 | ((g.210314.CDS.2003)) or ((g.210314.CDS.72)) or ((g.210314.CDS.1145)) | -
Phosphoribosylpyrophosphate Synthetase | ATP + alpha-D-Ribose 5-phosphate ⇌ AMP + H+ + 5-Phospho-alpha-D-ribose 1-diphosphate | cytosol | 2.7.6.1 | g.210314.CDS.3268 | -
Ribokinase | ATP + D-ribose → ADP + H+ + alpha-D-Ribose 5-phosphate | cytosol | 2.7.1.15 | g.210314.CDS.2179 | -
D-Ribulokinase | ATP + D-ribulose → ADP + H+ + D-ribulose 5-phosphate(2-) | cytosol | - | ((g.210314.CDS.4114)) or ((g.210314.CDS.729)) or ((g.210314.CDS.2879)) | -
L-ribulokinase (L-ribulose) | ATP + L-Ribulose → ADP + H+ + L-Ribulose 5-phosphate | cytosol | 2.7.1.16 | g.210314.CDS.4114 | -
Xylulokinase | ATP + D-xylulose → ADP + H+ + D-xylulose 5-phosphate(2-) | cytosol | 2.7.1.17 | g.210314.CDS.1374 | -

Genes: g.210314.CDS.2179, g.210314.CDS.2799, g.210314.CDS.1577, g.210314.CDS.4808, g.210314.CDS.4269, g.210314.CDS.2887, g.210314.CDS.4624, g.210314.CDS.2760, g.210314.CDS.1481, g.210314.CDS.1247, g.210314.CDS.4620, g.210314.CDS.2003, g.210314.CDS.72, g.210314.CDS.1145, g.210314.CDS.3268, g.210314.CDS.4114, g.210314.CDS.729, g.210314.CDS.2879, g.210314.CDS.1392, g.210314.CDS.4577, g.210314.CDS.484, g.210314.CDS.4432, g.210314.CDS.1970, g.210314.CDS.835, g.210314.CDS.4017, g.210314.CDS.1374

Subsystem: Pentose phosphate pathway